Histidine metabolism in Methylobacterium radiotolerans JCM 2831
Subsystem of EMBL GEMs Methylobacterium radiotolerans JCM 2831, a genome-scale metabolic model of Methylobacterium radiotolerans JCM 2831. It holds 15 reactions and 15 genes.
The model file names no subsystems; reactions are grouped by the subsystem or pathway that their identifiers have in BiGG, VMH, KEGG or MetaCyc, so a group may be only a fragment of its pathway.

1. Allantoate amidinohydrolase  reversible, EC 3.5.3.4
   Allantoate + H2O <=> (-)-Ureidoglycolate + Urea  (cytosol)
   Genes: MRAD2831_RS39780

2. FORGLUIH, EC 3.5.3.13
   2 H+ + H2O + N-Formimidoyl-L-glutamate => Ammonia + N-Formyl-L-glutamate  (cytosol)

3. N-Formyl-L-glutamate amidohydrolase, EC 3.5.1.68
   H2O + N-Formyl-L-glutamate => Formate + L-Glutamate + 2 H+  (cytosol)
   Genes: MRAD2831_RS32235

4. Histidinol-phosphate transaminase, EC 2.6.1.9
   L-Glutamate + 3-(Imidazol-4-yl)-2-oxopropyl phosphate => 2-Oxoglutarate + L-Histidinol phosphate  (cytosol)
   Genes: MRAD2831_RS41265

5. Histidinol-phosphatase, EC 3.1.3.15
   H2O + L-Histidinol phosphate => L-Histidinol + Phosphate  (cytosol)
   Genes: hisB or WP_081437816.1

6. Histidinol dehydrogenase, EC 1.1.1.23
   H2O + L-Histidinol + 2 Nicotinamide adenine dinucleotide => 3 H+ + L-Histidine + 2 Nicotinamide adenine dinucleotide - reduced  (cytosol)
   Genes: hisD

7. Histidase r, EC 4.3.1.3
   L-Histidine => Ammonium + Urocanate  (cytosol)
   Genes: MRAD2831_RS47565

8. Urocanase, EC 4.2.1.49
   H2O + Urocanate => 4-Imidazolone-5-propanoate  (cytosol)

9. Phosphoribosylpyrophosphate synthetase, EC 2.7.6.1
   ATP + Alpha-D-Ribose 5-phosphate <=> AMP + H+ + 5-Phospho-alpha-D-ribose 1-diphosphate  (cytosol)
   Genes: MRAD2831_RS39315

10. ATP phosphoribosyltransferase, EC 2.4.2.17
   ATP + 5-Phospho-alpha-D-ribose 1-diphosphate => Diphosphate + 1-(5-Phosphoribosyl)-ATP  (cytosol)
   Genes: hisG

11. Phosphoribosyl-ATP pyrophosphatase, EC 3.6.1.31
   H2O + 1-(5-Phosphoribosyl)-ATP => H+ + Diphosphate + 1-(5-Phosphoribosyl)-AMP  (cytosol)
   Genes: MRAD2831_RS37030 or hisI

12. Phosphoribosyl-AMP cyclohydrolase, EC 3.5.4.19
   H2O + 1-(5-Phosphoribosyl)-AMP => 1-(5-Phosphoribosyl)-5-[(5-phosphoribosylamino)methylideneamino]imidazole-4-carboxamide  (cytosol)
   Genes: MRAD2831_RS37030 or hisI

13. 1-(5-phosphoribosyl)-5-[(5-phosphoribosylamino)methylideneamino)imidazole-4-carboxamide isomerase, EC 5.3.1.16
   1-(5-Phosphoribosyl)-5-[(5-phosphoribosylamino)methylideneamino]imidazole-4-carboxamide <=> 5-[(5-phospho-1-deoxyribulos-1-ylamino)methylideneamino]-1-(5-phosphoribosyl)imidazole-4-carboxamide  (cytosol)
   Genes: hisA or MRAD2831_RS36795

14. Imidazole-glycerol-3-phosphate synthase, EC 4.1.3.-
   L-Glutamine + 5-[(5-phospho-1-deoxyribulos-1-ylamino)methylideneamino]-1-(5-phosphoribosyl)imidazole-4-carboxamide => 5-Amino-1-(5-Phospho-D-ribosyl)imidazole-4-carboxamide + D-erythro-1-(Imidazol-4-yl)glycerol 3-phosphate + L-Glutamate + H+  (cytosol)
   Genes: hisF or (hisH and hisF)

15. Imidazoleglycerol-phosphate dehydratase, EC 4.2.1.19
   D-erythro-1-(Imidazol-4-yl)glycerol 3-phosphate => H2O + 3-(Imidazol-4-yl)-2-oxopropyl phosphate  (cytosol)
   Genes: hisB

Genes: MRAD2831_RS39780, hisG, MRAD2831_RS47565, hisD, hisB, WP_081437816.1, MRAD2831_RS41265, hisF, hisH, MRAD2831_RS32235, MRAD2831_RS37030, hisI, hisA, MRAD2831_RS36795, MRAD2831_RS39315